2-Oxocarboxylic acid metabolism - Theileria orientalis
KEGG pathway tot01210
Organism: Theileria orientalis (Eukaryotes > Protists > Alveolates > Apicomplexans)
Genes are placed on KEGG's reference pathway by orthology. The organism may not use every step.
Class: Pathway map

## Citrate cycle, first carbon oxidation, oxaloacetate => 2-oxoglutarate (module M00010, complete in this genome)
(1) Oxaloacetate + Acetyl-CoA => Citrate. Citrate + CoA <=> Acetyl-CoA + H2O + Oxaloacetate (R00351, EC 2.3.3.1). Catalysed by citrate synthase: TOT_020000652.
(2) Citrate => Isocitrate. Citrate <=> cis-Aconitate + H2O (R01325, EC 4.2.1.3). Catalysed by aconitate hydratase: TOT_010000992. Then: Isocitrate <=> cis-Aconitate + H2O (R01900, EC 4.2.1.3). Catalysed by aconitate hydratase: TOT_010000992. Alternatively: Citrate <=> Isocitrate (R01324, EC 4.2.1.3). Catalysed by aconitate hydratase: TOT_010000992.
(3) Isocitrate => 2-Oxoglutarate. Isocitrate + NADP+ <=> Oxalosuccinate + NADPH + H+ (R01899, EC 1.1.1.42). Catalysed by isocitrate dehydrogenase: TOT_040000942. Then: Oxalosuccinate <=> 2-Oxoglutarate + CO2 (R00268, EC 1.1.1.42). Catalysed by isocitrate dehydrogenase: TOT_040000942. Alternatively: Isocitrate + NADP+ <=> 2-Oxoglutarate + CO2 + NADPH + H+ (R00267, EC 1.1.1.42). Catalysed by isocitrate dehydrogenase: TOT_040000942.

## Further reactions
* Links 2-Oxoglutarate + L-Phenylalanine and L-Glutamate + Phenylpyruvate. L-Phenylalanine + 2-Oxoglutarate <=> Phenylpyruvate + L-Glutamate (R00694, EC 2.6.1.1). Catalysed by aspartate aminotransferase, cytoplasmic: TOT_020000031.
* Links 2-Oxoglutarate + L-Tyrosine and L-Glutamate + 3-(4-Hydroxyphenyl)pyruvate. L-Tyrosine + 2-Oxoglutarate <=> 3-(4-Hydroxyphenyl)pyruvate + L-Glutamate (R00734, EC 2.6.1.1). Catalysed by aspartate aminotransferase, cytoplasmic: TOT_020000031.
* 2-Oxoglutarate => Succinyl-CoA. 2-Oxoglutarate + CoA + NAD+ <=> Succinyl-CoA + CO2 + NADH + H+ (R08549, EC 1.2.1.105). Catalysed by 2-oxoglutarate dehydrogenase E1 component: TOT_030000747; dihydrolipoyl dehydrogenase: TOT_030000617; 2-oxoglutarate dehydrogenase E2 component (dihydrolipoamide succinyltransferase): TOT_010000241.
* 2-Oxoadipate => Glutaryl-CoA. 2-Oxoadipate + CoA + NAD+ <=> Glutaryl-CoA + CO2 + NADH + H+ (R01933, EC 1.2.1.-). Catalysed by dihydrolipoyl dehydrogenase: TOT_030000617; 2-oxoglutarate dehydrogenase E2 component (dihydrolipoamide succinyltransferase): TOT_010000241.
* Pyruvate => Acetyl-CoA. Pyruvate + CoA + NAD+ <=> Acetyl-CoA + CO2 + NADH + H+ (R00209, EC 1.2.1.104). Catalysed by dihydrolipoyl dehydrogenase: TOT_030000617.
* 3-Methyl-2-oxobutanoic acid => 2-Methylpropanoyl-CoA. 3-Methyl-2-oxobutanoic acid + CoA + NAD+ <=> 2-Methylpropanoyl-CoA + CO2 + NADH + H+ (R01210, EC 1.2.1.25). Catalysed by 2-oxoisovalerate dehydrogenase E1 component subunit alpha: TOT_040000205; 2-oxoisovalerate dehydrogenase E1 component subunit beta: TOT_010001324; dihydrolipoyl dehydrogenase: TOT_030000617; 2-oxoisovalerate dehydrogenase E2 component (dihydrolipoyl transacylase): TOT_040000458.
* (S)-3-Methyl-2-oxopentanoic acid => (S)-2-Methylbutanoyl-CoA. (S)-3-Methyl-2-oxopentanoic acid + CoA + NAD+ <=> (S)-2-Methylbutanoyl-CoA + CO2 + NADH + H+ (R03171, EC 1.2.1.25). Catalysed by 2-oxoisovalerate dehydrogenase E1 component subunit alpha: TOT_040000205; 2-oxoisovalerate dehydrogenase E1 component subunit beta: TOT_010001324; dihydrolipoyl dehydrogenase: TOT_030000617; 2-oxoisovalerate dehydrogenase E2 component (dihydrolipoyl transacylase): TOT_040000458.
* Oxaloacetate <=> L-Aspartate. L-Aspartate + 2-Oxoglutarate <=> Oxaloacetate + L-Glutamate (R00355, EC 2.6.1.1). Catalysed by aspartate aminotransferase, cytoplasmic: TOT_020000031.
* 4-Methyl-2-oxopentanoate => 3-Methylbutanoyl-CoA. 4-Methyl-2-oxopentanoate + CoA + NAD+ <=> 3-Methylbutanoyl-CoA + CO2 + NADH + H+ (R01651, EC 1.2.1.25). Catalysed by 2-oxoisovalerate dehydrogenase E1 component subunit alpha: TOT_040000205; 2-oxoisovalerate dehydrogenase E1 component subunit beta: TOT_010001324; dihydrolipoyl dehydrogenase: TOT_030000617; 2-oxoisovalerate dehydrogenase E2 component (dihydrolipoyl transacylase): TOT_040000458.

## Modules complete in this genome
* Citrate cycle, first carbon oxidation, oxaloacetate => 2-oxoglutarate (M00010)
